Path2Models BMID000000140417: C5-Branched dibasic acid metabolism
Organism: Oceanithermus profundus (strain DSM 14977 / NBRC 100410 / VKM B-2274 / 506)
5 reactions and 9 genes.
The model assigns no subsystems; reactions are grouped by the KEGG pathway of their KEGG reaction, so a group may be only a fragment of its pathway. Arrows are two-way because the pipeline did not curate directions.

- H2O + citraconate(2-) ⇌ D-erythro-3-methylmalate(2-) in the intracellular. R03898 (EC 4.2.1.35), encoded by Ocepr_0798 or Ocepr_0799.
- NADH(2-) + CO(2) + 2-oxobutanoate ⇌ D-erythro-3-methylmalate(2-) + NAD(+) in the intracellular. (2R,3S)-3-methylmalate:NAD+ oxidoreductase (EC 1.1.1.85, 1.1.1.n5), encoded by Ocepr_0797.
- H2O + citraconate(2-) ⇌ D-citramalate(2-) in the intracellular. (R)-2-Methylmalate hydro-lyase (EC 4.2.1.35), encoded by Ocepr_0798 or Ocepr_0799.
- H(+) + 2 pyruvate ⇌ CO(2) + 2-acetyllactate in the intracellular. pyruvate:pyruvate acetaldehydetransferase (decarboxylating) (EC 2.2.1.6, 4.1.3.18), encoded by Ocepr_0801 or Ocepr_0802 or MetaCyc_GH5I_816_MONOMER or MetaCyc_GH5I_817_MONOMER.
- CoA + itaconate(2-) + ATP ⇌ itaconyl-CoA(5-) + ADP + phosphate in the intracellular. Itaconate:CoA ligase (ADP-forming) (EC 6.2.1.5), encoded by Ocepr_1026 or Ocepr_1027.